GCF_020709235.1 (pascalaldo/bigg_models_data): Central Metabolism
Organism: an organism or community that the file does not name
5 reactions and 4 genes.
The model file names no subsystems; reactions are grouped by the subsystem or pathway that their identifiers have in BiGG, VMH, KEGG or MetaCyc, so a group may be only a fragment of its pathway.

1. 1,3-propanediol dehydrogenase (13PPDH), EC 1.1.1.202
   3-Hydroxypropanal + H+ + NADH <=> 1,3-Propanediol + NAD+  (cytosol)
   Genes: CLOINNGCF_020709235_17965

2. Inositol 2-dehydrogenase (INS2D), EC 1.1.1.18
   Myo-Inositol + NAD+ => 2-Inosose + H+ + NADH  (cytosol)
   Genes: CLOINNGCF_020709235_13970

3. 3-oxoacid CoA-transferase (Succinyl-CoA: acetoacetate) (OCOAT1), EC 2.8.3.5
   Acetoacetate + Succinyl-CoA <=> Acetoacetyl-CoA + Succinate  (cytosol)

4. Fumarate reductase / succinate dehydrogenase (irreversible) (periplasmic, membrane potential dissipating) (FRD2rpp)
   2 H+ [periplasm] + Menaquinone 8 [cytosol] + Succinate [cytosol] => Fumarate [cytosol] + 2 H+ [cytosol] + Menaquinol 8 [cytosol]
   Genes: CLOINNGCF_020709235_03270

5. Pyruvate,phosphate dikinase. (PPDK), EC 2.7.9.1
   ATP + Phosphate + Pyruvate => AMP + H+ + Phosphoenolpyruvate + Diphosphate  (cytosol)
   Genes: CLOINNGCF_020709235_08100